Tyrosine metabolism in Methanobrevibacter ruminantium (strain ATCC 35063 / DSM 1093 / JCM 13430 / M1)
Subsystem of Path2Models BMID000000141367, a genome-scale metabolic model of Methanobrevibacter ruminantium (strain ATCC 35063 / DSM 1093 / JCM 13430 / M1). It holds 7 reactions and 6 genes.
The model assigns no subsystems; reactions are grouped by the KEGG pathway of their KEGG reaction, so a group may be only a fragment of its pathway. Arrows are two-way because the pipeline did not curate directions.

1. 3,4-Dihydroxy-L-phenylalanine carboxy-lyase, EC 4.1.1.25, 4.1.1.28
   H(+) + L-dopa zwitterion <=> CO(2) + dopamine  (intracellular)
   Genes: mfnA
   KEGG R02080

2. L-tyrosine carboxy-lyase (tyramine-forming), EC 4.1.1.25, 4.1.1.28
   H(+) + L-tyrosine zwitterion <=> CO(2) + tyramine  (intracellular)
   Genes: mfnA or MetaCyc_GHDG_1949_MONOMER
   KEGG R00736

3. L-tyrosine:2-oxoglutarate aminotransferase, EC 2.6.1.1, 2.6.1.5, 2.6.1.57, 2.6.1.9
   2-oxoglutarate + L-tyrosine zwitterion <=> 3-(4-hydroxyphenyl)pyruvate + L-glutamate  (intracellular)
   Genes: MRU_RS04170 or hisC
   KEGG R00734

4. L-Tyrosine:oxygen oxidoreductase (deaminating), EC 1.4.3.2
   H(+) + H2O + dioxygen + L-tyrosine zwitterion <=> H(+) + NH4(+) + 3-(4-hydroxyphenyl)pyruvate + hydrogen peroxide  (intracellular)
   Genes: hisC or MRU_RS04170
   KEGG R00729

5. L-tyrosine:pyruvate aminotransferase, EC 2.6.1.58
   pyruvate + L-tyrosine zwitterion <=> 3-(4-hydroxyphenyl)pyruvate + L-alanine zwitterion  (intracellular)
   Genes: hisC or MRU_RS04170
   KEGG R09254

6. 3,4-dihydroxyphenylethyleneglycol:NAD+ oxidoreductase, EC 1.1.1.1
   3,4-dihydroxyphenylethyleneglycol + NAD(+) <=> H(+) + NADH(2-) + 3,4-dihydroxymandelaldehyde  (intracellular)
   Genes: MRU_RS09245 or MetaCyc_GHDG_1092_MONOMER
   KEGG R04880

7. 4-Hydroxyphenylethanol:NAD+ oxidoreductase, EC 1.1.1.1, 1.1.1.90
   H(+) + NADH(2-) + (4-hydroxyphenyl)acetaldehyde <=> 2-(4-hydroxyphenyl)ethanol + NAD(+)  (intracellular)
   Genes: MetaCyc_GHDG_1092_MONOMER
   KEGG R04304

Genes: MRU_RS09245, MetaCyc_GHDG_1092_MONOMER, mfnA, MRU_RS04170, hisC, MetaCyc_GHDG_1949_MONOMER